CoA synthesis in Latilactobacillus curvatus
Subsystem of Latilactobacillus_curvatus_ELA214061_testmultiplegenomes (TheMEMOLab/SalmonMicrobialGenomeAtlas_SMGA), a genome-scale metabolic model of Latilactobacillus curvatus. It holds 9 reactions and 6 genes.

1. acyl-carrier protein synthase (ACPS1), EC 2.7.8.7
   apoprotein + CoA -> acyl carrier protein + H+ + adenosine 3,5-bismonophosphate(4-)  (cytosol)
   Genes: Latilactobacillus_curvatus_ELA214061__testmultiplegenomes.RAST.CDS.485

2. 2 dehydropantoate 2 reductase (DPRr)
   2-Dehydropantoate + H+ + NADPH <-> NADP+ + (R)-Pantoate  (cytosol)
   Genes: Latilactobacillus_curvatus_ELA214061__testmultiplegenomes.RAST.CDS.1630

3. Pantothenate Kinase (PNTK), EC 2.7.1.33
   ATP + (R)-Pantothenate -> D-4-Phosphopantothenate + ADP + H+  (cytosol)
   Genes: Latilactobacillus_curvatus_ELA214061__testmultiplegenomes.RAST.CDS.1380

4. Phosphopantothenate-Cysteine Ligase (PPNCL3), EC 6.3.2, 6.3.2.5
   D-4-Phosphopantothenate + ATP + L-cysteine -> N-((R)-4-Phosphopantothenoyl)-L-cysteine + AMP + H+ + Diphosphate  (cytosol)
   Genes: Latilactobacillus_curvatus_ELA214061__testmultiplegenomes.RAST.CDS.143

5. Phosphopantothenoylcysteine Decarboxylase (PPCDC), EC 4.1.1.36
   N-((R)-4-Phosphopantothenoyl)-L-cysteine + H+ -> CO2 + Pantetheine 4-phosphate  (cytosol)
   Genes: Latilactobacillus_curvatus_ELA214061__testmultiplegenomes.RAST.CDS.143

6. Phosphopantetheine Adenylyltransferase (Ec 2.7.7.3) (PTPAT)
   ATP + H+ + Pantetheine 4-phosphate -> Dephospho-CoA + Diphosphate  (cytosol)
   Genes: Latilactobacillus_curvatus_ELA214061__testmultiplegenomes.RAST.CDS.907

7. Dephospho Coenzyme A Kinase (DPCOAK), EC 2.7.1.24
   ATP + Dephospho-CoA -> ADP + CoA + H+  (cytosol)
   Genes: Latilactobacillus_curvatus_ELA214061__testmultiplegenomes.RAST.CDS.507

8. ATP:Pantothenate 4-Phosphotransferase (r0578)
   ATP + pantetheine <-> ADP + H+ + Pantetheine 4-phosphate  (cytosol)
   Genes: Latilactobacillus_curvatus_ELA214061__testmultiplegenomes.RAST.CDS.1380

9. (R)-4-Phosphopantothenate:L-Cysteine Ligase Ec:6.3.2.5 (r0671)
   D-4-Phosphopantothenate + CTP + L-cysteine -> N-((R)-4-Phosphopantothenoyl)-L-cysteine + CMP + H+ + Diphosphate  (cytosol)
   Genes: Latilactobacillus_curvatus_ELA214061__testmultiplegenomes.RAST.CDS.143